One subsystem of KBase model GCF_000145615.1, a genome-scale metabolic model of Thermoanaerobacterium thermosaccharolyticum DSM 571: 3 reactions and 4 genes.
The model file names no subsystems; reactions are grouped by the subsystem or pathway that their identifiers have in BiGG, VMH, KEGG or MetaCyc, so a group may be only a fragment of its pathway.

1. D-arabino-hex-3-ulose-6-phosphate isomerase, EC 5.3.1.27
   D-arabino-6-Phospho-hex-3-ulose <-> D-fructose-6-phosphate  (cytosol)
   Genes: hxlB [TTHE_RS08570]
   KEGG R05339

2. ATP:D-fructose-6-phosphate 1-phosphotransferase, EC 2.7.1.11
   ATP + D-fructose-6-phosphate <-> ADP + H+ + D-fructose-1,6-bisphosphate  (cytosol)
   Genes: pfkA [TTHE_RS03850]
   KEGG R00756

3. D-fructose-1,6-bisphosphate D-glyceraldehyde-3-phosphate-lyase (glycerone-phosphate-forming), EC 4.1.2.13
   D-fructose-1,6-bisphosphate <-> Glycerone-phosphate + Glyceraldehyde3-phosphate  (cytosol)
   Genes: TTHE_RS12620 and TTHE_RS08560
   KEGG R01068

Genes: pfkA, TTHE_RS12620, TTHE_RS08560, hxlB

Subsystem: Methane metabolism